Nucleotide excision repair - Nitratiruptor sp. YY08-10
KEGG pathway nih03420
Organism: Nitratiruptor sp. YY08-10 (Prokaryotes > Bacteria > Campylobacterota > Nitratiruptor)
Derived from the reference map by orthology, which does not show that the pathway is active here.
Only part of this genome's gene assignments is listed here.
Class: Genetic Information Processing > Replication and repair

Nucleotide excision repair (NER) is a mechanism to recognize and repair bulky DNA damage caused by compounds, environmental carcinogens, and exposure to UV-light. In humans hereditary defects in the NER pathway are linked to at least three diseases: xeroderma pigmentosum (XP), Cockayne syndrome (CS), and trichothiodystrophy (TTD). The repair of damaged DNA involves at least 30 polypeptides within two different sub-pathways of NER known as transcription-coupled repair (TCR-NER) and global genome repair (GGR-NER). TCR refers to the expedited repair of lesions located in the actively transcribed strand of genes by RNA polymerase II (RNAP II). In GGR-NER the first step of damage recognition involves XPC-hHR23B complex together with XPE complex (in prokaryotes, uvrAB complex). The following steps of GGR-NER and TCR-NER are similar.

Genes:
  NitYY0810_C1553: DNA helicase II / ATP-dependent DNA helicase PcrA [K03657; EC 5.6.2.4]
  NitYY0810_C1541: transcription-repair coupling factor [K03723; EC 5.6.2.4]
